ModelinRefCondition_allSinks (SystemsBioinformatics/cbmpy): genome-scale metabolic model of an organism or community that the file does not name
File ModelinRefCondition_allSinks.xml in the GitHub repository SystemsBioinformatics/cbmpy.
Model "FAMESynFBAModel_5a03c09ddb57799ed03435916b9114e0" (cbmpy_fbc_model) generated with CBMPy (0.7.3.346) on Sun, 14 Aug 2016 01:39:06.

The model has 967 reactions, 817 metabolites and 0 genes. Metabolites by compartment: cytosol 696, periplasm 59, extracellular space 52, thylakoid lumen 10.
The model file names no subsystems; reactions are grouped by the subsystem or pathway that their identifiers have in BiGG, VMH, KEGG or MetaCyc, so a group may be only a fragment of its pathway.

Subsystems (reactions, genes):
- Exchange and demand reactions: 123, 0
- Cell Envelope Biosynthesis: 70, 0
- Cofactor and Prosthetic Group Biosynthesis: 67, 0
- Reactions with no subsystem: 47, 0
- Transport, Outer Membrane Porin: 44, 0
- Nucleotide Salvage Pathway: 40, 0
- Transport: 35, 0
- Arginine and proline metabolism: 34, 0
- Fatty acid biosynthesis: 30, 0
- Glycerophospholipid metabolism: 24, 0
- Transport, Inner Membrane: 23, 0
- Galactolipids metabolism: 23, 0
- Glycolysis / Gluconeogenesis: 22, 0
- Alternate Carbon Metabolism: 19, 0
- Tyrosine, Tryptophan, and Phenylalanine Metabolism: 19, 0
- tRNA charging: 19, 0
- Porphyrin and chlorophyll metabolism: 19, 0
- Purine and Pyrimidine Biosynthesis: 17, 0
- Oxidative Phosphorylation: 16, 0
- Valine, leucine, and isoleucine metabolism: 14, 0
- Carotenoid biosynthesis: 13, 0
- Pentose phosphate pathway: 12, 0
- Folate Metabolism: 12, 0
- Photosynthesis: 11, 0
- Inorganic Ion Transport and Metabolism: 11, 0
- Sulfolipid Biosynthesis: 10, 0
- Histidine metabolism: 10, 0
- Threonine and Lysine Metabolism: 10, 0
- Citric Acid Cycle: 7, 0
- Ubiquinone and other pterpenoids biosynthesis: 7, 0
- Alanine and Aspartate Metabolism: 6, 0
- Cysteine Metabolism: 6, 0
- Glutamate metabolism: 6, 0
- Lipopolysaccharide Biosynthesis / Recycling: 5, 0
- Pyruvate metabolism: 5, 0
- Glyoxylate and dicarboxylate metabolism: 5, 0
- Nitrogen metabolism: 5, 0
- Methionine Metabolism: 5, 0
- Vitamins and Cofactor Biosynthesis: 4, 0
- Riboflavin metabolism: 3, 0
- Starch and sucrose metabolism: 3, 0
- Fructose and mannose metabolism: 3, 0
- Terpenoid backbone biosynthesis: 3, 0
- Methylglyoxal Metabolism: 3, 0
- Anaplerotic Reactions: 3, 0
- Membrane Lipid Metabolism: 3, 0
- Peptidoglycan biosynthesis: 2, 0
- Vitamin B6 metabolism: 2, 0
- Butanoate metabolism: 2, 0
- Glyoxylate Metabolism: 2, 0
- Cofactor biosynthesis: Vitamin B12: 2, 0
- Heme Degradation: 2, 0
- PHB byosynthesis: 2, 0
- Nucleotides: 2, 0
- cyanophycin metabolism: 2, 0
- Central Metabolism: 2, 0
- Steroid biosynthesis: 2, 0
- Purine metabolism: 2, 0
- NAD Metabolism: 2, 0
- Pyrimidine metabolism: 2, 0
- Gluconeogenesis: 2, 0
- Glycine, serine, alanine, and threonine metabolism: 2, 0
- Polyprenyl Metabolism: 2, 0
- Glycogen and sucrose metabolism: 2, 0
- Tyrosine metabolism: 2, 0
- Folate biosynthesis: 2, 0
- Galactose metabolism: 2, 0
- Glutathione metabolism: 2, 0
- Glycine and Serine Metabolism: 2, 0
- Purine synthesis: 2, 0
- Transport: Thylakoid Membrane: 2, 0
- Nucleotide Metabolism: 1, 0
- Tetrahydrobiopterin: 1, 0
- ROS Detoxification: 1, 0
- Respiration: 1, 0
- Carbon fixation: 1, 0
- TCA cycle: 1, 0
- Amino Acid Metabolism: 1, 0
- Sulfur Cysteine and methionine metabolism: 1, 0
- Sterol Metabolism: 1, 0
- beta-Alanine metabolism: 1, 0
- Pyridoxine Metabolism: 1, 0
- Hydrogen production: 1, 0
- Phenylalanine metabolism: 1, 0
- Transport, Outer Membrane: 1, 0
- Cholesterol metabolism: 1, 0
- Thiamin Biosynthesis: 1, 0
- Thiamine metabolism: 1, 0
- CoA Biosynthesis: 1, 0
- Transport, extracellular: 1, 0
- Urea cycle/amino group metabolism: 1, 0
- Calvin cycle/Pentose phosphate pathway: 1, 0
- Biomass and maintenance functions: 1, 0
- IMP Biosynthesis: 1, 0
- Transport, ABC system: 1, 0
- Vitamin B12 metabolism: 1, 0
- COA SYNTHESIS: 1, 0
- Tryptophan metabolism: 1, 0
- Peptidoglycan Metabolism: 1, 0
- Cofactor and Prosthetic Group Biosynthesis, Porphyrin and Chlorophyll Metabolism: 1, 0
- Heme synthesis: 1, 0
- Inositol phosphate metabolism: 1, 0
- Terpenoid Biosynthesis: 1, 0
- Phenylalanine, tyrosine and tryptophan biosynthesis: 1, 0
- Glycerolipid metabolism: 1, 0
- Phylloquinone biosynthesis: 1, 0
- Glycine, serine and threonine metabolism: 1, 0
- Methionine and cysteine metabolism: 1, 0
- UREA CYCLE: 1, 0
- Photorespiration/Glyoxylate Degredation: 1, 0
- Aminosugar metabolism: 1, 0
- Carbohydrate Metabolism: 1, 0

Biomass reaction BiomassLipid: 0.13211 Digalactosyl-diacylglycerol(n-C16) + 0.009757 Digalactosyl-diacylglycerol(n-C16_1) + 0.00226 Digalactosyl-diacylglycerol(n-C18_0) + 0.002953 Digalactosyl-diacylglycerol(n-C18_1) + 0.002953 Digalactosyl-diacylglycerol(n-C18_1) + 0.033727 Digalactosyl-diacylglycerol(n-C18_2) + 0.073361 Digalactosyl-diacylglycerol(n-C18_3) + 0.000963 Digalactosyl-diacylglycerol(n-C18_3) + 0.00398 Digalactosyl-diacylglycerol(n-C18_4) + 0.192938 1,2-Diacyl-3-beta-D-galactosyl-sn-glycerol (n-C16) + 0.01123 1,2-Diacyl-3-beta-D-galactosyl-sn-glycerol (n-C16_1) + 0.000497 1,2-Diacyl-3-beta-D-galactosyl-sn-glycerol (n-C18_0) + 0.004602 1,2-Diacyl-3-beta-D-galactosyl-sn-glycerol (n-C18_1) + 0.004602 1,2-Diacyl-3-beta-D-galactosyl-sn-glycerol (n-C18_1) + 0.061434 1,2-Diacyl-3-beta-D-galactosyl-sn-glycerol (n-C18_2) + 0.091587 1,2-Diacyl-3-beta-D-galactosyl-sn-glycerol (n-C18_3) + 0.00046 1,2-Diacyl-3-beta-D-galactosyl-sn-glycerol (n-C18_3) + 0.002761 1,2-Diacyl-3-beta-D-galactosyl-sn-glycerol (n-C18_4) + 0.05087 Phosphatidylglycerol (dihexadecanoyl, n-C16_0) + 0.000867 Phosphatidylglycerol (dihexadec-9-enoyl, n-C16_1) + 0.001744 Phosphatidylglycerol (dioctadecanoyl, n-C18_0) + 0.003246 Phosphatidylglycerol (dioctadec-9-enoyl, n-C18_1) + 0.003246 Phosphatidylglycerol (dioctadec-enoyl, n-C18_1) + 0.032967 Phosphatidylglycerol (dioctadec-9-12-dienoyl, n-C18_2) + 6e-06 Phosphatidylglycerol (dioctadec-6-9-12-trienoyl, n-C18_3) + 0.008236 Phosphatidylglycerol (dioctadec-9-12-15-trienoyl, n-C18_3) + 6e-06 Phosphatidylglycerol (dioctadec-6-9-12-15-tetraenoyl, n-C18_4) + 0.151958 Sulfoquinovosyldiacylglycerol (n-C16_0) + 0.017555 Sulfoquinovosyldiacylglycerol (n-C16_1) + 0.003336 Sulfoquinovosyldiacylglycerol (n-C18_0) + 0.01952 Sulfoquinovosyldiacylglycerol (n-C18_1) + 0.01952 Sulfoquinovosyldiacylglycerol (n-C18_1) + 0.051887 Sulfoquinovosyldiacylglycerol (n-C18_2) + 0.001606 Sulfoquinovosyldiacylglycerol (n-C18_3) + 0.002224 Sulfoquinovosyldiacylglycerol (n-C18_3) + 6e-06 Sulfoquinovosyldiacylglycerol (n-C18_4) => Biomass Lipid

Biomass reaction BiomassProtein: 0.0849442 L-Alanine + 0.050423 L-Arginine + 0.0405602 L-Asparagine + 0.050323 L-Aspartate + 0.00996374 L-Cysteine + 0.0556556 L-Glutamine + 0.0605881 L-Glutamate + 0.0738726 Glycine + 0.018619 L-Histidine + 0.0628011 L-Isoleucine + 0.114131 L-Leucine + 0.0418688 L-Lysine + 0.0196255 L-Methionine + 0.040158 L-Phenylalanine + 0.0513274 L-Proline + 0.0580707 L-Serine + 0.0549512 L-Threonine + 0.0154991 L-Tryptophan + 0.0291865 L-Tyrosine + 0.0674315 L-Valine + 4.32 ATP + 4.32 H2O => 4.32 ADP + 4.32 Phosphate + 4.32 H+ + Biomass Protein